Pathway: Peptidoglycan biosynthesis - Escherichia coli O104:H4 2009EL-2050 (EAEC)
KEGG pathway esm00550
Organism: Escherichia coli O104:H4 2009EL-2050 (EAEC) (Prokaryotes > Bacteria > Enterobacteria > Escherichia)
Genes are placed on KEGG's reference pathway by orthology. The organism may not use every step.
Class: Metabolism > Glycan biosynthesis and metabolism

Peptidoglycan is a macromolecule made of long aminosugar strands cross-linked by short peptides. It forms the cell wall in bacteria surrounding the cytoplasmic membrane. The glycan strands are typically comprised of repeating N-acetylglucosamine (GlcNAc) and N-acetylmuramic acid (MurNAc) disaccharides. Each MurNAc is linked to a peptide of three to five amino acid residues. Disaccharide subunits are first assembled on the cytoplasmic side of the bacterial membrane on a polyisoprenoid anchor (lipid I and II). Polymerization of disaccharide subunits by transglycosylases and cross-linking of glycan strands by transpeptidases occur on the other side of the membrane. Bacterial cell wall biosynthesis inhibitors form a major class of antibiotics.

## Reactions
* UDP-N-acetyl-alpha-D-glucosamine => UDP-N-acetyl-3-(1-carboxyvinyl)-D-glucosamine. Phosphoenolpyruvate + UDP-N-acetyl-alpha-D-glucosamine <=> UDP-N-acetyl-3-(1-carboxyvinyl)-D-glucosamine + Orthophosphate (R00660, EC 2.5.1.7). Catalysed by UDP-N-acetylglucosamine 1-carboxyvinyltransferase: O3M_03040.
* UDP-N-acetyl-3-(1-carboxyvinyl)-D-glucosamine => UDP-N-acetylmuramate. UDP-N-acetylmuramate + NAD+ <=> UDP-N-acetyl-3-(1-carboxyvinyl)-D-glucosamine + NADH + H+ (R03191, EC 1.3.1.98). Catalysed by UDP-N-acetylmuramate dehydrogenase: murB (O3M_23900).
* UDP-N-acetylmuramate => UDP-N-acetylmuramoyl-L-alanine. ATP + UDP-N-acetylmuramate + L-Alanine <=> ADP + Orthophosphate + UDP-N-acetylmuramoyl-L-alanine (R03193, EC 6.3.2.8). Catalysed by UDP-N-acetylmuramate--alanine ligase: murC (O3M_21000).
* UDP-N-acetylmuramoyl-L-alanine => UDP-N-acetylmuramoyl-L-alanyl-D-glutamate. ATP + UDP-N-acetylmuramoyl-L-alanine + D-Glutamate <=> ADP + Orthophosphate + UDP-N-acetylmuramoyl-L-alanyl-D-glutamate (R02783, EC 6.3.2.9). Catalysed by UDP-N-acetylmuramoylalanine--D-glutamate ligase: murD (O3M_21015).
* UDP-N-acetylmuramoyl-L-alanyl-gamma-D-glutamyl-L-lysine + D-Alanyl-D-alanine => UDPMurNAc(oyl-L-Ala-D-gamma-Glu-L-Lys-D-Ala-D-Ala). ATP + UDP-N-acetylmuramoyl-L-alanyl-gamma-D-glutamyl-L-lysine + D-Alanyl-D-alanine <=> ADP + Orthophosphate + UDPMurNAc(oyl-L-Ala-D-gamma-Glu-L-Lys-D-Ala-D-Ala) (R04573, EC 6.3.2.10). Catalysed by UDP-N-acetylmuramoyl-tripeptide--D-alanyl-D-alanine ligase: murF (O3M_21025).
* UDPMurNAc(oyl-L-Ala-D-gamma-Glu-L-Lys-D-Ala-D-Ala) + di-trans,poly-cis-Undecaprenyl phosphate => MurAc(oyl-L-Ala-D-gamma-Glu-L-Lys-D-Ala-D-Ala)-diphospho-undecaprenol. UDPMurNAc(oyl-L-Ala-D-gamma-Glu-L-Lys-D-Ala-D-Ala) + di-trans,poly-cis-Undecaprenyl phosphate <=> UMP + MurAc(oyl-L-Ala-D-gamma-Glu-L-Lys-D-Ala-D-Ala)-diphospho-undecaprenol (R05629, EC 2.7.8.13). Catalysed by phospho-N-acetylmuramoyl-pentapeptide-transferase: mraY (O3M_21020).
* MurAc(oyl-L-Ala-D-gamma-Glu-L-Lys-D-Ala-D-Ala)-diphospho-undecaprenol => Undecaprenyl-diphospho-N-acetylmuramoyl-(N-acetylglucosamine)-L-alanyl-gamma-D-glutamyl-L-lysyl-D-alanyl-D-alanine. MurAc(oyl-L-Ala-D-gamma-Glu-L-Lys-D-Ala-D-Ala)-diphospho-undecaprenol + UDP-N-acetyl-alpha-D-glucosamine <=> Undecaprenyl-diphospho-N-acetylmuramoyl-(N-acetylglucosamine)-L-alanyl-gamma-D-glutamyl-L-lysyl-D-alanyl-D-alanine + UDP (R05662, EC 2.4.1.227). Catalysed by UDP-N-acetylglucosamine--N-acetylmuramyl-(pentapeptide) pyrophosphoryl-undecaprenol N-acetylglucosamine transferase: murG (O3M_21005).
* UDP-N-acetylmuramoyl-L-alanyl-D-glutamate => UDP-N-acetylmuramoyl-L-alanyl-gamma-D-glutamyl-meso-2,6-diaminopimelate. ATP + UDP-N-acetylmuramoyl-L-alanyl-D-glutamate + meso-2,6-Diaminoheptanedioate <=> ADP + Orthophosphate + UDP-N-acetylmuramoyl-L-alanyl-gamma-D-glutamyl-meso-2,6-diaminopimelate (R02788, EC 6.3.2.13). Catalysed by UDP-N-acetylmuramoyl-L-alanyl-D-glutamate--2,6-diaminopimelate ligase: murE (O3M_21030).
* UDP-N-acetylmuramoyl-L-alanyl-gamma-D-glutamyl-meso-2,6-diaminopimelate + D-Alanyl-D-alanine => UDP-N-acetylmuramoyl-L-alanyl-D-glutamyl-6-carboxy-L-lysyl-D-alanyl-D-alanine. ATP + UDP-N-acetylmuramoyl-L-alanyl-gamma-D-glutamyl-meso-2,6-diaminopimelate + D-Alanyl-D-alanine <=> ADP + Orthophosphate + UDP-N-acetylmuramoyl-L-alanyl-D-glutamyl-6-carboxy-L-lysyl-D-alanyl-D-alanine (R04617, EC 6.3.2.10). Catalysed by UDP-N-acetylmuramoyl-tripeptide--D-alanyl-D-alanine ligase: murF.
* UDP-N-acetylmuramoyl-L-alanyl-D-glutamyl-6-carboxy-L-lysyl-D-alanyl-D-alanine + di-trans,poly-cis-Undecaprenyl phosphate => Undecaprenyl-diphospho-N-acetylmuramoyl-L-alanyl-D-glutamyl-meso-2,6-diaminopimeloyl-D-alanyl-D-alanine. UDP-N-acetylmuramoyl-L-alanyl-D-glutamyl-6-carboxy-L-lysyl-D-alanyl-D-alanine + di-trans,poly-cis-Undecaprenyl phosphate <=> UMP + Undecaprenyl-diphospho-N-acetylmuramoyl-L-alanyl-D-glutamyl-meso-2,6-diaminopimeloyl-D-alanyl-D-alanine (R05630, EC 2.7.8.13). Catalysed by phospho-N-acetylmuramoyl-pentapeptide-transferase: mraY.
* Undecaprenyl-diphospho-N-acetylmuramoyl-L-alanyl-D-glutamyl-meso-2,6-diaminopimeloyl-D-alanyl-D-alanine => Undecaprenyl-diphospho-N-acetylmuramoyl-(N-acetylglucosamine)-L-alanyl-D-glutamyl-meso-2,6-diaminopimeloyl-D-alanyl-D-alanine. Undecaprenyl-diphospho-N-acetylmuramoyl-L-alanyl-D-glutamyl-meso-2,6-diaminopimeloyl-D-alanyl-D-alanine + UDP-N-acetyl-alpha-D-glucosamine <=> Undecaprenyl-diphospho-N-acetylmuramoyl-(N-acetylglucosamine)-L-alanyl-D-glutamyl-meso-2,6-diaminopimeloyl-D-alanyl-D-alanine + UDP (R05032, EC 2.4.1.227). Catalysed by UDP-N-acetylglucosamine--N-acetylmuramyl-(pentapeptide) pyrophosphoryl-undecaprenol N-acetylglucosamine transferase: murG.
* UDP-N-acetyl-3-(1-carboxyvinyl)-D-glucosamine => UDP-N-acetylmuramate. UDP-N-acetylmuramate + NADP+ <=> UDP-N-acetyl-3-(1-carboxyvinyl)-D-glucosamine + NADPH + H+ (R03192, EC 1.3.1.98). Catalysed by UDP-N-acetylmuramate dehydrogenase: murB.
* D-Alanine <=> D-Alanyl-D-alanine. ATP + 2 D-Alanine <=> ADP + Orthophosphate + D-Alanyl-D-alanine (R01150, EC 6.3.2.4). Catalysed by D-alanine-D-alanine ligase: ddl (O3M_19590), ddl (O3M_20995).
* trans,trans-Farnesyl diphosphate => di-trans,poly-cis-Undecaprenyl diphosphate. trans,trans-Farnesyl diphosphate + 8 Isopentenyl diphosphate <=> di-trans,poly-cis-Undecaprenyl diphosphate + 8 Diphosphate (R06447, EC 2.5.1.31). Catalysed by undecaprenyl diphosphate synthase: O3M_20600.
* di-trans,poly-cis-Undecaprenyl diphosphate => di-trans,poly-cis-Undecaprenyl phosphate. di-trans,poly-cis-Undecaprenyl diphosphate + H2O <=> di-trans,poly-cis-Undecaprenyl phosphate + Orthophosphate (R05627, EC 3.6.1.27). Catalysed by undecaprenyl-diphosphatase: O3M_03705; undecaprenyl-diphosphatase: O3M_17115.

## Other genes on the map
* mtgA (O3M_02945): monofunctional biosynthetic peptidoglycan transglycosylase [K03814; EC 2.4.99.28]
* mrcA (O3M_02135): penicillin-binding protein 1a [K05366; EC 2.4.99.28, 3.4.16.4]
* mrcB (O3M_20715): bifunctional glycosyl transferase/transpeptidase [K05365; EC 2.4.99.28, 3.4.16.4]
* O3M_06865: penicillin-binding protein 1C [K05367; EC 2.4.99.28]
* O3M_21010: cell division protein FtsW [K03588; EC 2.4.99.28]
* O3M_18400: cell wall shape-determining protein [K05837; EC 2.4.99.28]
* O3M_18395: penicillin-binding protein 2 [K05515; EC 3.4.16.4]
* O3M_21035: peptidoglycan synthase FtsI [K03587; EC 3.4.16.4]
* dacD (O3M_09330): D-alanyl-D-alanine carboxypeptidase [K07258; EC 3.4.16.4]
* O3M_17125: D-alanyl-D-alanine carboxypeptidase fraction C [K07258; EC 3.4.16.4]
* O3M_18410: D-alanyl-D-alanine carboxypeptidase fraction A [K07258; EC 3.4.16.4]
* O3M_03075: D-alanyl-D-alanine carboxypeptidase/endopeptidase [K07259; EC 3.4.16.4, 3.4.21.-]
* O3M_07305: putative periplasmic esterase [K21469; EC 3.4.16.4]

## Compounds on the reference map, across all species
UDP-N-acetyl-alpha-D-glucosamine; D-Alanine; trans,trans-Farnesyl diphosphate; UDP-N-acetylmuramoyl-L-alanyl-D-glutamate; D-Alanyl-D-alanine; UDP-N-acetylmuramate; UDP-N-acetylmuramoyl-L-alanine; di-trans,poly-cis-Undecaprenyl diphosphate; UDP-N-acetyl-3-(1-carboxyvinyl)-D-glucosamine; UDPMurNAc(oyl-L-Ala-D-gamma-Glu-L-Lys-D-Ala-D-Ala); MurAc(oyl-L-Ala-D-gamma-Glu-L-Lys-D-Ala-D-Ala)-diphospho-undecaprenol; UDP-N-acetylmuramoyl-L-alanyl-gamma-D-glutamyl-meso-2,6-diaminopimelate; UDP-N-acetylmuramoyl-L-alanyl-D-glutamyl-6-carboxy-L-lysyl-D-alanyl-D-alanine; UDP-N-acetylmuramoyl-L-alanyl-gamma-D-glutamyl-L-lysine; Undecaprenyl-diphospho-N-acetylmuramoyl-(N-acetylglucosamine)-L-alanyl-gamma-D-glutamyl-L-lysyl-D-alanyl-D-alanine; Undecaprenyl-diphospho-N-acetylmuramoyl-(N-acetylglucosamine)-L-alanyl-D-isoglutaminyl-L-lysyl-D-alanyl-D-alanine; Undecaprenyl-diphospho-N-acetylmuramoyl-(N-acetylglucosamine)-L-alanyl-D-isoglutaminyl-L-lysyl-(glycyl)5-D-alanyl-D-alanine; Crosslinked peptidoglycan; Undecaprenyl-diphospho-N-acetylmuramoyl-L-alanyl-D-glutamyl-meso-2,6-diaminopimeloyl-D-alanyl-D-alanine; Undecaprenyl-diphospho-N-acetylmuramoyl-(N-acetylglucosamine)-L-alanyl-D-glutamyl-meso-2,6-diaminopimeloyl-D-alanyl-D-alanine; Undecaprenyl-diphospho-N-acetylmuramoyl-(N-acetylglucosamine)-L-alanyl-D-isoglutaminyl-L-lysyl-(glycyl)-D-alanyl-D-alanine; Undecaprenyl-diphospho-N-acetylmuramoyl-(N-acetylglucosamine)-L-alanyl-D-isoglutaminyl-L-lysyl-(glycyl)3-D-alanyl-D-alanine; Undecaprenyl-diphospho-N-acetylmuramoyl-(N-acetylglucosamine)-L-alanyl-gamma-D-glutamyl-L-lysyl-(L-alanyl-L-alanyl)-D-alanyl-D-alanine; Undecaprenyl-diphospho-N-acetylmuramoyl-(N-acetylglucosamine)-L-alanyl-gamma-D-glutamyl-L-lysyl-(L-alanyl)-D-alanyl-D-alanine; di-trans,poly-cis-Undecaprenyl phosphate; di-trans,poly-cis-Undecaprenol; UDP-N-acetyl-alpha-D-muramoyl-L-alanyl-L-glutamate

## Related pathways
* D-Amino acid metabolism; Amino sugar and nucleotide sugar metabolism; Terpenoid backbone biosynthesis
